Pathway: Phosphotransferase system (PTS) - Bdellovibrio sp. ZAP7
KEGG pathway bdz02060
Organism: Bdellovibrio sp. ZAP7 (Prokaryotes > Bacteria > Bdellovibrionota > Bdellovibrio)
Projected from a reference pathway through KEGG orthologs, so not all of it need apply to this organism.
Class: Environmental Information Processing > Membrane transport

[Interactions and regulation (reference wiring, genes placed by orthology)]
D-Mannose is linked to DOM22_10910 [manXa] (relation type not given).
DOM22_10910 [manXa] is linked to D-Mannose 6-phosphate (relation type not given).
DOM22_05155 [fruK] is linked to beta-D-Fructose 1,6-bisphosphate (relation type not given).

[Genes]
DOM22_10910: hypothetical protein [K02793; EC 2.7.1.191]
DOM22_05155: hypothetical protein [K00882; EC 2.7.1.56]
